Mada85 (Talon-Jost/SynCom): L-glutamine biosynthesis III
Organism: an organism or community that the file does not name
18 reactions and 5 genes.

1. ATP:pyruvate,phosphate phosphotransferase, EC 2.7.9.1
   Phosphate + Pyruvate + ATP → PPi + 2 H+ + AMP + Phosphoenolpyruvate  (cytosol)
   Genes: gnl_DSMZ_unitig_0_quiver_consensus_3085400_3088024

2. phosphate:oxaloacetate carboxy-lyase (adding phosphate;phosphoenolpyruvate-forming), EC 4.1.1.31
   H2O + CO2 + Phosphoenolpyruvate → Phosphate + H+ + Oxaloacetate  (cytosol)

3. acetyl-CoA:oxaloacetate C-acetyltransferase (thioester-hydrolysing), EC 2.3.3.3, 2.3.3.16, 2.3.3.1, 4.1.3.7
   H2O + Acetyl-CoA + Oxaloacetate → H+ + CoA + Citrate  (cytosol)
   Genes: gnl_DSMZ_unitig_0_quiver_consensus_685233_686501

4. citrate hydroxymutase, EC 4.2.1.3, 4.2.1.4
   Citrate ⇌ Isocitrate  (cytosol)
   Genes: gnl_DSMZ_unitig_0_quiver_consensus_960319_962085

5. Isocitrate:NADP+ oxidoreductase (decarboxylating), EC 1.1.1.42
   NADP + Isocitrate → CO2 + 2-Oxoglutarate + NADPH  (cytosol)
   Genes: gnl_DSMZ_unitig_0_quiver_consensus_2449663_2451873

6. L-Glutamate:ferredoxin oxidoreductase (transaminating), EC 1.4.7.1
   2 H+ + 2-Oxoglutarate + L-Glutamine + 2 Reducedferredoxin → 2 L-Glutamate + 2 Oxidizedferredoxin  (cytosol)
   Genes: gnl_DSMZ_unitig_0_quiver_consensus_1806345_1801843

7. Isocitrate:NADP+ oxidoreductase (decarboxylating), EC 1.1.1.42
   NADP + Isocitrate ⇌ H+ + NADPH + Oxalosuccinate  (cytosol)
   Genes: gnl_DSMZ_unitig_0_quiver_consensus_2449663_2451873

8. oxalosuccinate carboxy-lyase (2-oxoglutarate-forming), EC 1.1.1.42
   H+ + Oxalosuccinate → CO2 + 2-Oxoglutarate  (cytosol)
   Genes: gnl_DSMZ_unitig_0_quiver_consensus_2449663_2451873

9. Isocitrate:NADP+ oxidoreductase, EC 1.1.1.42
   NADP + D-threo-Isocitric acid ⇌ H+ + NADPH + Oxalosuccinate  (cytosol)
   Genes: gnl_DSMZ_unitig_0_quiver_consensus_2449663_2451873

10. Isocitrate:NADP+ oxidoreductase, EC 1.1.1.42
   NADP + D-erythro-Isocitric acid ⇌ H+ + NADPH + Oxalosuccinate  (cytosol)
   Genes: gnl_DSMZ_unitig_0_quiver_consensus_2449663_2451873

11. isocitrate hydro-lyase (cis-aconitate-forming), EC 4.2.1.3, 4.2.1.4
   Isocitrate ⇌ H2O + cis-Aconitate  (cytosol)
   Genes: gnl_DSMZ_unitig_0_quiver_consensus_960319_962085

12. citrate hydro-lyase (cis-aconitate-forming), EC 4.2.1.3, 4.2.1.4
   Citrate ⇌ H2O + cis-Aconitate  (cytosol)
   Genes: gnl_DSMZ_unitig_0_quiver_consensus_960319_962085

13. isocitrate hydro-lyase (cis-aconitate-forming), EC 4.2.1.3, 4.2.1.4
   D-threo-Isocitric acid ⇌ H2O + cis-Aconitate  (cytosol)
   Genes: gnl_DSMZ_unitig_0_quiver_consensus_960319_962085

14. isocitrate hydro-lyase (cis-aconitate-forming), EC 4.2.1.3, 4.2.1.4
   D-erythro-Isocitric acid ⇌ H2O + cis-Aconitate  (cytosol)
   Genes: gnl_DSMZ_unitig_0_quiver_consensus_960319_962085

15. citrate hydroxymutase, EC 4.2.1.3, 4.2.1.4
   Citrate ⇌ D-threo-Isocitric acid  (cytosol)
   Genes: gnl_DSMZ_unitig_0_quiver_consensus_960319_962085

16. Isocitrate:NADP+ oxidoreductase (decarboxylating), EC 1.1.1.42
   NADP + D-threo-Isocitric acid → CO2 + 2-Oxoglutarate + NADPH  (cytosol)
   Genes: gnl_DSMZ_unitig_0_quiver_consensus_2449663_2451873

17. citrate hydroxymutase, EC 4.2.1.3, 4.2.1.4
   Citrate ⇌ D-erythro-Isocitric acid  (cytosol)
   Genes: gnl_DSMZ_unitig_0_quiver_consensus_960319_962085

18. Isocitrate:NADP+ oxidoreductase (decarboxylating), EC 1.1.1.42
   NADP + D-erythro-Isocitric acid → CO2 + 2-Oxoglutarate + NADPH  (cytosol)
   Genes: gnl_DSMZ_unitig_0_quiver_consensus_2449663_2451873

Genes: gnl_DSMZ_unitig_0_quiver_consensus_3085400_3088024, gnl_DSMZ_unitig_0_quiver_consensus_2449663_2451873, gnl_DSMZ_unitig_0_quiver_consensus_685233_686501, gnl_DSMZ_unitig_0_quiver_consensus_960319_962085, gnl_DSMZ_unitig_0_quiver_consensus_1806345_1801843